Path2Models BMID000000141039: Nitrotoluene degradation
Organism: Agrobacterium sp. (strain H13-3)
3 reactions and 2 genes.
The model assigns no subsystems; reactions are grouped by the KEGG pathway of their KEGG reaction, so a group may be only a fragment of its pathway. Arrows are two-way because the pipeline did not curate directions.

reaction | equation | compartment | EC | gene rule | PMID
MNXR17785_i: R08042 | H2O + 2-hydroxylamino-4,6-dinitrotoluene + 2 NAD(+) <=> 2 H(+) + 2 NADH(2-) + 2,4,6-trinitrotoluene | intracellular | 1.-.-.- | AGROH133_07653 or AGROH133_13098 | -
MNXR17762_i: R08017 | 2 H(+) + 2 NADH(2-) + 2,4,6-trinitrotoluene <=> 4-hydroxylamino-2,6-dinitrotoluene + H2O + 2 NAD(+) | intracellular | 1.-.-.- | AGROH133_07653 or AGROH133_13098 | -
MNXR8970_i: R08014 | 2 H(+) + 2,4,6-trinitrotoluene + 2 NADPH <=> 4-hydroxylamino-2,6-dinitrotoluene + H2O + 2 NADP(+) | intracellular | 1.-.-.-, 1.7.1.- | AGROH133_07653 or AGROH133_13098 | -